Nitrogen metabolism in Faecalibacterium prausnitzii 5 (metagenomic species pangenome msp_0399)
Subsystem of Gut microbiome atlas model msp_0399, a genome-scale metabolic model of Faecalibacterium prausnitzii 5 (metagenomic species pangenome msp_0399). It holds 3 reactions.
The model file names no subsystems; reactions are grouped by the subsystem or pathway that their identifiers have in BiGG, VMH, KEGG or MetaCyc, so a group may be only a fragment of its pathway.

1. Ammonia:(acceptor) oxidoreductase (rxn00109), EC 1.7.1.10, 1.7.99.1
   NADH + 2 H+ + Hydroxylamine → H2O + NAD + NH3  (cytosol)

2. ATP:carbamate phosphotransferase (rxn01016), EC 2.7.2.2
   ADP + Carbamoylphosphate → ATP + H+ + Carbamate  (cytosol)

3. ethylnitronate:oxygen 2-oxidoreductase (nitrite-forming) (rxn14250), EC 1.13.12.16
   O2 + FMNH2 + Ethylnitronate → H2O + FMN + Acetaldehyde + Nitrite  (cytosol)